Degradation of aromatic compounds - Campylobacter subantarcticus LMG 24374
KEGG pathway csm01220
Organism: Campylobacter subantarcticus LMG 24374 (Prokaryotes > Bacteria > Campylobacterota > Campylobacter)
Genes are placed on KEGG's reference pathway by orthology. The organism may not use every step.
Class: Pathway map

Reactions:
* 2-Hydroxymuconate <=> gamma-Oxalocrotonate (R03966, EC 5.3.2.6). Catalysed by 4-oxalocrotonate tautomerase: CSUB8521_1594.
* 2-Hydroxy-5-methyl-cis,cis-muconate <=> 2-Oxo-5-methyl-cis-muconate (R05389, EC 5.3.2.6). Catalysed by 4-oxalocrotonate tautomerase: CSUB8521_1594.
* Phenol => 4-Hydroxybenzoate. 4-Hydroxybenzoate <=> Phenol + CO2 (R01238, EC 4.1.1.61). Catalysed by flavin prenyltransferase: ubiX (CSUB8521_0791).
